Cardiolipin Biosynthesis CL(12:0/a-13:0/i-18:0/i-22:0) (PW193738)

Organism: Homo sapiens
Category: Metabolic

Description:
Cardiolipin (CL) is an important component of the inner mitochondrial membrane where it constitutes about 20% of the total lipid composition. It is essential for the optimal function of numerous enzymes that are involved in mitochondrial energy metabolism (Wikipedia). Cardiolipin biosynthesis occurs mainly in the mitochondria, but there also exists an alternative synthesis route for CDP-diacylglycerol that takes place in the endoplasmic reticulum. This second route may supplement this pathway. All membrane-localized enzymes are coloured dark green in the image. First, dihydroxyacetone phosphate (or glycerone phosphate) from glycolysis is used by the cytosolic enzyme glycerol-3-phosphate dehydrogenase [NAD(+)] to synthesize sn-glycerol 3-phosphate. Second, the mitochondrial outer membrane enzyme glycerol-3-phosphate acyltransferase esterifies an acyl-group to the sn-1 position of sn-glycerol 3-phosphate to form 1-acyl-sn-glycerol 3-phosphate (lysophosphatidic acid or LPA). Third, the enzyme 1-acyl-sn-glycerol-3-phosphate acyltransferase converts LPA into phosphatidic acid (PA or 1,2-diacyl-sn-glycerol 3-phosphate) by esterifying an acyl-group to the sn-2 position of the glycerol backbone. PA is then transferred to the inner mitochondrial membrane to continue cardiolipin synthesis. Fourth, magnesium-dependent phosphatidate cytidylyltransferase catalyzes the conversion of PA into CDP-diacylglycerol. Fifth, CDP-diacylglycerol--glycerol-3-phosphate 3-phosphatidyltransferase synthesizes phosphatidylglycerophosphate (PGP). Sixth, phosphatidylglycerophosphatase and protein-tyrosine phosphatase dephosphorylates PGP to form phosphatidylglycerol (PG). Last, cardiolipin synthase catalyzes the synthesis of cardiolipin by transferring a phosphatidyl group from a second CDP-diacylglycerol to PG. It requires a divalent metal cation cofactor.

Proteins:
Glycerol-3-phosphate dehydrogenase [NAD(+)], cytoplasmic (GPD1, P21695); 1-Acyl-sn-glycerol-3-phosphate acyltransferase epsilon (AGPAT5, Q9NUQ2); Phosphatidate cytidylyltransferase 2 (CDS2, O95674); CDP-diacylglycerol--glycerol-3-phosphate 3-phosphatidyltransferase, mitochondrial (PGS1, Q32NB8); Phosphatidylglycerophosphatase and protein-tyrosine phosphatase 1 (PTPMT1, Q8WUK0); Cardiolipin synthase (CRLS1, Q9UJA2); Glycerol-3-phosphate acyltransferase

Genes in the diagram:
GPAM

Metabolites:
Anteisotridecanoyl-CoA; CDP-DG(i-18:0/i-22:0); Coenzyme A; Cytidine monophosphate; Cytidine triphosphate; Dihydroxyacetone phosphate; Glycerol 3-phosphate; Hydrogen Ion; Lauroyl-CoA; LysoPA(12:0/0:0); NAD; NADH; PG(16:0/16:0); Phosphate; Pyrophosphate; Water

Reactions among these elements:
1. Dihydroxyacetone phosphate + NADH => Glycerol 3-phosphate + NAD; catalysed by Glycerol-3-phosphate dehydrogenase [NAD(+)], cytoplasmic (GPD1)
2. Lauroyl-CoA + Glycerol 3-phosphate => Coenzyme A + LysoPA(12:0/0:0); catalysed by Glycerol-3-phosphate acyltransferase (GPAM), glycerol-3-phosphate acyltransferase

References:
PMID 16678169, PMID 21173190, PMID 22409430, PMID 16460752